Lipopolysaccharide Biosynthesis / Recycling in an organism or community that the file does not name
Subsystem of E. coli iJR904 (bioasp/meneco-pp), a genome-scale metabolic model of an organism or community that the file does not name. It holds 61 reactions.
The model file names no subsystems; reactions are grouped by the subsystem or pathway that their identifiers have in BiGG, VMH, KEGG or MetaCyc, so a group may be only a fragment of its pathway.

1. Enterobacterial common antigen transferase (flippase, cytoplasm to periplasm)
   Undecaprenyl-diphospho N-acetylglucosamine-N-acetylmannosaminuronate-N-acetamido-4,6-dideoxy-D-galactose [cytosol] => Undecaprenyl-diphospho N-acetylglucosamine-N-acetylmannosaminuronate-N-acetamido-4,6-dideoxy-D-galactose [periplasm]

2. Enterobacterial common antigen polymerase (periplasm)
   2 Undecaprenyl-diphospho N-acetylglucosamine-N-acetylmannosaminuronate-N-acetamido-4,6-dideoxy-D-galactose => Undecaprenyl diphosphate + H+ + (enterobacterial common antigen)x2 undecaprenyl-diphosphate  (periplasm)

3. Lipid A core kinase (periplasm)
   Core oligosaccharide lipid A + Undecaprenyl diphosphate => Undecaprenyl phosphate + Core oligosaccharide lipid A diphosphate  (periplasm)

4. Core oligosaccharide lipid A diphosphate transport via ABC system (periplasm to extracellular)
   ATP C10H12N5O13P3 [cytosol] + H2O [cytosol] + Core oligosaccharide lipid A diphosphate [periplasm] => ADP C10H12N5O10P2 [cytosol] + H+ [cytosol] + Core oligosaccharide lipid A diphosphate [extraorganism] + Phosphate [cytosol]

5. Undecaprenyl phosphate transport (cytoplasm to periplasm)
   Undecaprenyl phosphate [periplasm] => Undecaprenyl phosphate [cytosol]

6. Enterobacterial common antigen polymerase (periplasm)
   (enterobacterial common antigen)x3 undecaprenyl-diphosphate + Undecaprenyl-diphospho N-acetylglucosamine-N-acetylmannosaminuronate-N-acetamido-4,6-dideoxy-D-galactose => (enterobacterial common antigen)x4 undecaprenyl-diphosphate + Undecaprenyl diphosphate + H+  (periplasm)

7. Enterobacterial common antigen (x4) O-antigen ligase (periplasm)
   Core oligosaccharide lipid A + (enterobacterial common antigen)x4 undecaprenyl-diphosphate => (enterobacterial common antigen)x4 core oligosaccharide lipid A + Undecaprenyl diphosphate + H+  (periplasm)

8. Enterobacterial common antigen (x4) core oligosaccharide lipid A transport via ABC system (periplasm to extracellular)
   ATP C10H12N5O13P3 [cytosol] + H2O [cytosol] + (enterobacterial common antigen)x4 core oligosaccharide lipid A [periplasm] => ADP C10H12N5O10P2 [cytosol] + H+ [cytosol] + Phosphate [cytosol] + (enterobacterial common antigen)x4 core oligosaccharide lipid A [extraorganism]

9. Endotoxin Synthesis (lauroyl transferase), EC 2.3.1.241
   Dodecanoyl-ACP (n-C12:0ACP) + KDO(2)-lipid IV(A) => ACP + KDO(2)-lipid IV(A) with laurate  (cytosol)

10. UDP-N-acetylglucosamine acyltransferase, EC 2.3.1.129
   (R)-3-Hydroxytetradecanoyl-[acyl-carrier protein] + UDP-N-acetyl-D-glucosamine <=> UDP-3-O-(3-hydroxytetradecanoyl)-N-acetylglucosamine + ACP  (cytosol)

11. UDP-3-O-acetylglucosamine deacetylase, EC 3.5.1.108
   H2O + UDP-3-O-(3-hydroxytetradecanoyl)-N-acetylglucosamine => Acetate + UDP-3-O-(3-hydroxytetradecanoyl)-D-glucosamine  (cytosol)

12. UDP-3-O-(3-hydroxymyristoyl)glucosamine acyltransferase, EC 2.3.1.191
   (R)-3-Hydroxytetradecanoyl-[acyl-carrier protein] + UDP-3-O-(3-hydroxytetradecanoyl)-D-glucosamine => H+ + UDP-2,3-bis(3-hydroxytetradecanoyl)glucosamine + ACP  (cytosol)

13. Lipid A disaccaride synthase, EC 2.4.1.182
   2,3-Bis(3-hydroxytetradecanoyl)-beta-D-glucosaminyl 1-phosphate + UDP-2,3-bis(3-hydroxytetradecanoyl)glucosamine => H+ + Lipid A Disaccharide + UDP C9H11N2O12P2  (cytosol)

14. Tetraacyldisaccharide 4'kinase, EC 2.7.1.130
   ATP C10H12N5O13P3 + Lipid A Disaccharide => ADP C10H12N5O10P2 + 2,3,2'3'-Tetrakis(beta-hydroxymyristoyl)-D-glucosaminyl-1,6-beta-D-glucosamine 1,4'-bisphosphate + H+  (cytosol)

15. UDP-sugar hydrolase, EC 3.6.1.54
   H2O + UDP-2,3-bis(3-hydroxytetradecanoyl)glucosamine => 2,3-Bis(3-hydroxytetradecanoyl)-beta-D-glucosaminyl 1-phosphate + 2 H+ + UMP C9H11N2O9P  (cytosol)

16. Endotoxin Synthesis (myristoyl transferase), EC 2.3.1.243
   KDO(2)-lipid IV(A) with laurate + Myristoyl-ACP (n-C14:0ACP) => KDO(2)-lipid (A) + ACP  (cytosol)

17. Heptosyltransferase I (LPS core synthesis), EC 2.4
   adphep-LD + KDO(2)-lipid (A) => ADP C10H12N5O10P2 + H+ + Heptosyl-kdo2-lipidA  (cytosol)

18. Heptosyltransferase II (LPS core synthesis), EC 2
   adphep-LD + Heptosyl-kdo2-lipidA => ADP C10H12N5O10P2 + H+ + Heptosyl-heptosyl-kdo2-lipidA  (cytosol)

19. LPS heptose kinase I (LPS core synthesis)
   ATP C10H12N5O13P3 + Heptosyl-heptosyl-kdo2-lipidA => ADP C10H12N5O10P2 + H+ + Phospho-heptosyl-heptosyl-kdo2-lipidA  (cytosol)

20. Heptosyltransferase III (LPS core synthesis)
   adphep-LD + Phospho-heptosyl-heptosyl-kdo2-lipidA => ADP C10H12N5O10P2 + H+ + Heptosyl-phospho-heptosyl-heptosyl-kdo2-lipidA  (cytosol)

21. LPS heptose kinase II (LPS core synthesis)
   ATP C10H12N5O13P3 + Heptosyl-phospho-heptosyl-heptosyl-kdo2-lipidA => ADP C10H12N5O10P2 + Phospho-heptosyl-phospho-heptosyl-heptosyl-kdo2-lipidA + H+  (cytosol)

22. 3-deoxy-D-manno-octulosonic acid transferase III (LPS core biosynthesis)
   CMP-3-deoxy-D-manno-octulosonate + Phospho-heptosyl-phospho-heptosyl-heptosyl-kdo2-lipidA => H+ + Kdo-phospho-heptosyl-phospho-heptosyl-heptosyl-kdo2-lipidA + CMP C9H12N3O8P  (cytosol)

23. Rhamnosyltransferase I (LPS core biosynthesis)
   DTDP-L-rhamnose + Kdo-phospho-heptosyl-phospho-heptosyl-heptosyl-kdo2-lipidA => H+ + Inner core oligosaccharide lipid A (E coli) + DTDP C10H13N2O11P2  (cytosol)

24. Glucosyltransferase I (LPS core synthesis)
   Inner core oligosaccharide lipid A (E coli) + UDPglucose => H+ + UDP C9H11N2O12P2 + Glucosyl-inner core oligosaccharide lipid A  (cytosol)

25. Lipid A transport via ABC system (periplasm)
   ATP C10H12N5O13P3 [cytosol] + H2O [cytosol] + KDO(2)-lipid (A) [cytosol] => ADP C10H12N5O10P2 [cytosol] + KDO(2)-lipid (A) [periplasm] + H+ [cytosol] + Phosphate [cytosol]

26. Lipid A transport via ABC system (periplasm to extracellular)
   ATP C10H12N5O13P3 [cytosol] + H2O [cytosol] + KDO(2)-lipid (A) [periplasm] => ADP C10H12N5O10P2 [cytosol] + H+ [cytosol] + KDO(2)-lipid (A) [extraorganism] + Phosphate [cytosol]

27. Lipid A:hexadecanoate transferase (n-C16:0) (extracellular membrane)
   H+ + Hexadecanoate (n-C16:0) + KDO(2)-lipid (A) => Hepta-acylated KDO(2)-lipid (A) + H2O  (extraorganism)

28. Phosphoethanolamine transferase (c-C16:1)
   KDO(2)-lipid (A) + Phosphatidylethanolamine (dihexadec-9enoyl, n-C16:1) => 1,2-Diacyl-sn-glycerol (dihexadec-9-enoyl, n-C16:1) + Phosphoethanolamine KDO(2)-lipid (A)  (periplasm)

29. Phosphoethanolamine lipid A transport via ABC system (periplasm to extracellular)
   ATP C10H12N5O13P3 [cytosol] + H2O [cytosol] + Phosphoethanolamine KDO(2)-lipid (A) [periplasm] => Phosphoethanolamine KDO(2)-lipid (A) [extraorganism] + ADP C10H12N5O10P2 [cytosol] + H+ [cytosol] + Phosphate [cytosol]

30. Phosphoethanolamine transferase (c-C16:1)
   KDO(2)-lipid (A) + Phosphatidylethanolamine (dioctadec-11-enoyl, n-C18:1) => Phosphoethanolamine KDO(2)-lipid (A) + 1,2-Diacyl-sn-glycerol (dioctadec-11-enoyl, n-C18:1)  (periplasm)

31. Endotoxin Synthesis (palmitoleoyl ACP)
   Cis-hexadec-9-enoyl-[acyl-carrier protein] (n-C16:1) + KDO(2)-lipid IV(A) => ACP + KDO(2)-lipid IV(A) with palmitoleoyl  (cytosol)

32. Endotoxin Synthesis (myristoyl transferase)
   KDO(2)-lipid IV(A) with palmitoleoyl + Myristoyl-ACP (n-C14:0ACP) => Cold adapted KDO(2)-lipid (A) + ACP  (cytosol)

33. Lipid (cold) A transport via ABC system (periplasm)
   ATP C10H12N5O13P3 [cytosol] + H2O [cytosol] + Cold adapted KDO(2)-lipid (A) [cytosol] => ADP C10H12N5O10P2 [cytosol] + H+ [cytosol] + Cold adapted KDO(2)-lipid (A) [periplasm] + Phosphate [cytosol]

34. Glucosyltransferase II (LPS core synthesis)
   Galactosyl-glucosyl-inner core oligosaccharide lipid A + UDPglucose => H+ + Glucosyl-galactosyl-glucosyl-inner core oligosaccharide lipid A + UDP C9H11N2O12P2  (cytosol)

35. Glucosyltransferase III (LPS core synthesis)
   Glucosyl-galactosyl-glucosyl-inner core oligosaccharide lipid A + UDPglucose => H+ + Glucosyl-glucosyl-galactosyl-glucosyl-inner core oligosaccharide lipid A + UDP C9H11N2O12P2  (cytosol)

36. Heptosyltransferase IV (LPS core synthesis), EC 2.4.1.56
   adphep-LD + Glucosyl-glucosyl-galactosyl-glucosyl-inner core oligosaccharide lipid A => ADP C10H12N5O10P2 + H+ + Core oligosaccharide lipid A  (cytosol)

37. Core oligosaccharide lipid A transport via ABC system (periplasm)
   ATP C10H12N5O13P3 [cytosol] + Core oligosaccharide lipid A [cytosol] + H2O [cytosol] => ADP C10H12N5O10P2 [cytosol] + H+ [cytosol] + Core oligosaccharide lipid A [periplasm] + Phosphate [cytosol]

38. Core oligosaccharide lipid A transport via ABC system (periplasm to extracellular)
   ATP C10H12N5O13P3 [cytosol] + H2O [cytosol] + Core oligosaccharide lipid A [periplasm] => ADP C10H12N5O10P2 [cytosol] + H+ [cytosol] + Core oligosaccharide lipid A [extraorganism] + Phosphate [cytosol]

39. Core oligosaccharide lipid A:hexadecanoate transferase (n-C16:0) (extracellular membrane)
   Core oligosaccharide lipid A + H+ + Hexadecanoate (n-C16:0) => Hepta-acylated core oligosaccharide lipid A (E. coli) + H2O  (extraorganism)

40. LA4NTpp
   Core oligosaccharide lipid A + Undecaprenyl phosphate-4-amino-4-deoxy-L-arabinose => 4-Amino-4-deoxy-L-arabinose modified core oligosaccharide lipid A + Undecaprenyl phosphate  (periplasm)

41. Arabinose modified core oligosaccharide lipid A transport via ABC system (periplasm to extracellular)
   ATP C10H12N5O13P3 [cytosol] + H2O [cytosol] + 4-Amino-4-deoxy-L-arabinose modified core oligosaccharide lipid A [periplasm] => ADP C10H12N5O10P2 [cytosol] + H+ [cytosol] + 4-Amino-4-deoxy-L-arabinose modified core oligosaccharide lipid A [extraorganism] + Phosphate [cytosol]

42. O16 anitgen (x4) ligase (periplasm)
   Core oligosaccharide lipid A + (O16 antigen)x4 undecaprenyl diphosphate => Undecaprenyl diphosphate + (O16 antigen)x4 core oligosaccharide lipid A + H+  (periplasm)

43. O16 antigen (x4) core oligosaccharide lipid A transport via ABC system (periplasm to extracellular)
   ATP C10H12N5O13P3 [cytosol] + H2O [cytosol] + (O16 antigen)x4 core oligosaccharide lipid A [periplasm] => (O16 antigen)x4 core oligosaccharide lipid A [extraorganism] + ADP C10H12N5O10P2 [cytosol] + H+ [cytosol] + Phosphate [cytosol]

44. 3-deoxy -D-manno-octulosonic -acid 8-phosphate synthase, EC 2.5.1.55
   D-Arabinose 5-phosphate + H2O + Phosphoenolpyruvate => 3-Deoxy-D-manno-octulosonate 8-phosphate + Phosphate  (cytosol)

45. 3-deoxy-manno-octulosonate-8-phosphatase, EC 3.1.3.45
   H2O + 3-Deoxy-D-manno-octulosonate 8-phosphate => Phosphate + 3-Deoxy-D-manno-2-octulosonate  (cytosol)

46. Rhamanosyl-N-acetylglucosamyl-undecaprenyl diphosphate O-acetyltransferase (LPS O16 antigen biosynthesis)
   Acetyl-CoA + Rhamanosyl-N-acetylglucosamyl-undecaprenyl diphosphate => O-acetyl-rhamanosyl-N-acetylglucosamyl-undecaprenyl diphosphate + CoA  (cytosol)

47. Glucosyltransferase I (LPS O16 antigen biosynthesis)
   O-acetyl-rhamanosyl-N-acetylglucosamyl-undecaprenyl diphosphate + UDPglucose => H+ + Glucosyl-O-acetyl-rhamanosyl-N-acetylglucosamyl-undecaprenyl diphosphate + UDP C9H11N2O12P2  (cytosol)

48. Galactofuranosyltransferase (LPS O16 antigen biosynthesis)
   Glucosyl-O-acetyl-rhamanosyl-N-acetylglucosamyl-undecaprenyl diphosphate + UDP-D-galacto-1,4-furanose => H+ + Galactofuranosyl-glucosyl-O-acetyl-rhamanosyl-N-acetylglucosamyl-undecaprenyl diphosphate + UDP C9H11N2O12P2  (cytosol)

49. Glucosyltransferase II (LPS O16 antigen biosynthesis)
   Galactofuranosyl-glucosyl-O-acetyl-rhamanosyl-N-acetylglucosamyl-undecaprenyl diphosphate + UDPglucose => H+ + O16 antigen undecaprenyl diphosphate + UDP C9H11N2O12P2  (cytosol)

50. O16 antigen (flippase, cytoplasm to periplasm)
   O16 antigen undecaprenyl diphosphate [cytosol] => O16 antigen undecaprenyl diphosphate [periplasm]

51. O16 antigen polymerase (periplasm)
   (O16 antigen)x2 undecaprenyl diphosphate + O16 antigen undecaprenyl diphosphate => (O16 antigen)x3 undecaprenyl diphosphate + Undecaprenyl diphosphate + H+  (periplasm)

52. Sedoheptulose 7-phosphate isomerase, EC 5.3.1.28
   Sedoheptulose 7-phosphate => D-Glycero-D-manno-heptose 7-phosphate  (cytosol)

53. D-glycero-D-manno-heptose 7-phosphate kinase
   ATP C10H12N5O13P3 + D-Glycero-D-manno-heptose 7-phosphate => ADP C10H12N5O10P2 + H+ + D-Glycero-D-manno-heptose 1,7-bisphosphate  (cytosol)

54. D-glycero-D-manno-heptose 1,7-bisphosphate phosphatase
   D-Glycero-D-manno-heptose 1,7-bisphosphate + H2O => D-Glycero-D-manno-heptose 1-phosphate + Phosphate  (cytosol)

55. D-glycero-D-manno-hepose 1-phosphate adenyltransferase, EC 2.7.7.70
   ATP C10H12N5O13P3 + D-Glycero-D-manno-heptose 1-phosphate + H+ => Diphosphate + adphep-DD  (cytosol)

56. ADP-D-glycero-D-manno-heptose epimerase, EC 5.1.3.20
   adphep-DD => adphep-LD  (cytosol)

57. UDP-glucuronate C-4'' decarboxylase, EC 1.1.1.305
   NAD+ + UDP-D-glucuronate => CO2 + UDP-4-keto-pyranose + NADH  (cytosol)

58. UDP-4''-ketopentose:UDP-4-amino-4-deoxy-L-arabinose aminotransferase, EC 2.6.1.87
   glu-L + UDP-4-keto-pyranose <=> Uridine 5''-diphospho-{beta}-4-deoxy-4-amino-L-arabinose + 2-Oxoglutarate  (cytosol)

59. UDP-L-Ara4N formyltransferase, EC 2.1.2.13
   10-Formyltetrahydrofolate + Uridine 5''-diphospho-{beta}-4-deoxy-4-amino-L-arabinose => H+ + Uridine 5''-diphospho-{beta}-4-deoxy-4-formamido-L-arabinose + 5,6,7,8-Tetrahydrofolate  (cytosol)

60. Undecaprenyl phosphate-L-Ara4FN formylase
   H2O + Undecaprenyl phosphate-4-amino-4-formyl-L-arabinose => Undecaprenyl phosphate-4-amino-4-deoxy-L-arabinose + Formate  (cytosol)

61. Transport (cytoplasm to periplasm)
   Undecaprenyl phosphate-4-amino-4-deoxy-L-arabinose [cytosol] => Undecaprenyl phosphate-4-amino-4-deoxy-L-arabinose [periplasm]